Cardiolipin Biosynthesis CL(8:0/15:0/22:0/23:0) (SMP0678063)

Organism: Rattus norvegicus
Category: Metabolite Pathway / Metabolic
Propagated by homology from SMP0231782

Description:
Cardiolipin (CL) is an important component of the inner mitochondrial membrane where it constitutes about 20% of the total lipid composition. It is essential for the optimal function of numerous enzymes that are involved in mitochondrial energy metabolism (Wikipedia). Cardiolipin biosynthesis occurs mainly in the mitochondria, but there also exists an alternative synthesis route for CDP-diacylglycerol that takes place in the endoplasmic reticulum. This second route may supplement this pathway. All membrane-localized enzymes are coloured dark green in the image. First, dihydroxyacetone phosphate (or glycerone phosphate) from glycolysis is used by the cytosolic enzyme glycerol-3-phosphate dehydrogenase [NAD(+)] to synthesize sn-glycerol 3-phosphate. Second, the mitochondrial outer membrane enzyme glycerol-3-phosphate acyltransferase esterifies an acyl-group to the sn-1 position of sn-glycerol 3-phosphate to form 1-acyl-sn-glycerol 3-phosphate (lysophosphatidic acid or LPA). Third, the enzyme 1-acyl-sn-glycerol-3-phosphate acyltransferase converts LPA into phosphatidic acid (PA or 1,2-diacyl-sn-glycerol 3-phosphate) by esterifying an acyl-group to the sn-2 position of the glycerol backbone. PA is then transferred to the inner mitochondrial membrane to continue cardiolipin synthesis. Fourth, magnesium-dependent phosphatidate cytidylyltransferase catalyzes the conversion of PA into CDP-diacylglycerol. Fifth, CDP-diacylglycerol--glycerol-3-phosphate 3-phosphatidyltransferase synthesizes phosphatidylglycerophosphate (PGP). Sixth, phosphatidylglycerophosphatase and protein-tyrosine phosphatase dephosphorylates PGP to form phosphatidylglycerol (PG). Last, cardiolipin synthase catalyzes the synthesis of cardiolipin by transferring a phosphatidyl group from a second CDP-diacylglycerol to PG. It requires a divalent metal cation cofactor.

References:
PMID 15057822, PMID 22673903, PMID 15489334, PMID 15632090